76856.6 (emmamglass/PATHGENN): Glycine, serine and threonine metabolism
Organism: Fusobacterium nucleatum subsp. nucleatum
16 reactions and 16 genes.
The model file names no subsystems; reactions are grouped by the subsystem or pathway that their identifiers have in BiGG, VMH, KEGG or MetaCyc, so a group may be only a fragment of its pathway.
Gene identifiers with a prefix, such as fnu:FN0810, appear to be sequence matches in KEGG and can belong to other species.

reaction | equation | compartment | EC | gene rule | PMID
Rxn0-5234.M.Chlamyexp.L-Allo-Threonine | L-Allothreonine ⇌ Glycine + Acetaldehyde | cytosol | 4.1.2.48, 4.1.2.49, 4.1.2.5 | fnu:FN0810 | -
Threonine Aldolase | L-Threonine ⇌ Glycine + Acetaldehyde | cytosol | 4.1.2.5 | fnu:FN0810 | -
5,10-Methylenetetrahydrofolate:glycine hydroxymethyltransferase | Tetrahydrofolate + L-Serine ⇌ 5-10-Methylenetetrahydrofolate + H2O + Glycine | cytosol | 2.1.2.1 | fnc:HMPREF0946_01282 | -
Phosphoglycerate Dehydrogenase | 3-Phosphoglycerate + NAD ⇌ 3-Phosphonooxypyruvate + NADH + H+ | cytosol | 1.1.1.95 | fnu:FN0965 | -
ATP:L-homoserine O-phosphotransferase | L-Homoserine + ATP → O-Phospho-L-homoserine + ADP + H+ | cytosol | 2.7.1.39 | fnu:FN0922 | -
L-serine dehydratase | L-Threonine → NH3 + 2-Oxobutyrate | cytosol | 4.3.1.19 | fnu:FN1411 | -
L-O-Phosphoserine phosphohydrolase | phosphoserine + H2O → Phosphate + L-Serine | cytosol | 3.1.3.3 | bwd:CT694_11075 | -
Tryptophan Synthase | L-Serine + Indoleglycerol phosphate ⇌ H2O + L-Tryptophan + Glyceraldehyde3-phosphate | cytosol | 4.2.1.20 | fnu:FN0317 | -
L-Serine Ammonia-Lyase | L-Serine → NH3 + Pyruvate | cytosol | 4.2.1.13, 4.3.1.17, 4.3.1.19 | fnu:FN1106 or fnu:FN1411 | -
Cdp-Diacylglycerol:L-Serine 3-Phosphatidyltransferase | CDP-diacylglycerol + L-Serine ⇌ CMP + H+ + ps_BS | cytosol | 2.7.8.8 | fnu:FN0991 | -
Aspartate-Semialdehyde Dehydrogenase | 4-Phospho-L-aspartate + NADPH + H+ ⇌ L-Aspartate4-semialdehyde + NADP + Phosphate | cytosol | 1.2.1.11 | kci:CKCE_0405 | -
D-Serine Ammonia-Lyase | D-Serine → NH3 + Pyruvate | cytosol | 4.3.1.18 | fnu:FN0553 or vsh:BSZ05_20300 | -
N2-acetyl-L-2,4-diaminobutanoate amidohydrolase | (2S)-2-acetamido-4-aminobutanoate + H2O ⇌ Acetate + L-2,4-Diaminobutyrate | cytosol | 3.5.1.-, 3.5.1.125 | echi:FKX85_16955 | -
L-2,4-diaminobutyrate acetyltransferase | L-2,4-Diaminobutyrate + Acetyl-CoA → N-gamma-Acetyldiaminobutyrate + CoA + H+ | cytosol | 2.3.1.178 | ahs:AHALO_1552 | -
Creatine amidinohydrolase | Creatine + H2O → Urea + Sarcosine | cytosol | 3.5.3.3 | cfn:CFAL_02435 | -
SARCOX-RXN | Sarcosine + H2O + O2 → Formaldehyde + H2O2 + Glycine | cytosol | 1.5.3.1 | ctc:CTC_02435 | -

Genes: fnu:FN0810, fnu:FN0317, fnu:FN0965, fnc:HMPREF0946_01282, fnu:FN0922, fnu:FN1106, fnu:FN1411, ahs:AHALO_1552, bwd:CT694_11075, kci:CKCE_0405, fnu:FN0991, fnu:FN0553, vsh:BSZ05_20300, echi:FKX85_16955, ctc:CTC_02435, cfn:CFAL_02435